Transport, periplasmatic in Escherichia coli NCCP15658 (part 6 of 6)
Subsystem of AGORA2 Escherichia coli NCCP15658, a genome-scale metabolic model of Escherichia coli NCCP15658, version 2.01. It holds 1140 reactions.

- H+ [periplasm] + SCH 57871 Glucuronide [periplasm] → H+ [cytosol] + SCH 57871 Glucuronide [cytosol]. Glucuronate transport in via proton symport SCH 57871 Glucuronide, periplasmatic, no gene assigned.
- SCH 57871 [cytosol] → SCH 57871 [periplasm]. beta-glucuronidase reaction product export SCH 57871, periplasmatic, no gene assigned.
- SCH 57871 [extracellular space] ⇌ SCH 57871 [periplasm]. SCH 57871 diffusion extracellular to periplasm, no gene assigned.
- selenite [extracellular space] ⇌ selenite [periplasm]. selenite diffusion extracellular to periplasm, no gene assigned.
- selenate [extracellular space] ⇌ selenate [periplasm]. selenate diffusion extracellular to periplasm, no gene assigned.
- D-serine [extracellular space] ⇌ D-serine [periplasm]. D-serine diffusion extracellular to periplasm, no gene assigned.
- H+ [periplasm] + D-serine [periplasm] ⇌ H+ [cytosol] + D-serine [cytosol]. d_Serine transport via proton symport, periplasmatic, no gene assigned.
- L-serine [extracellular space] ⇌ L-serine [periplasm]. L-serine diffusion extracellular to periplasm, no gene assigned.
- H+ [periplasm] + L-serine [periplasm] → H+ [cytosol] + L-serine [cytosol]. Major Facilitator (Mfs) Tcdb:2.A.18.8.1, periplasmatic, no gene assigned.
- L-serine [periplasm] ⇌ L-serine [cytosol]. Major Facilitator (Mfs) Tcdb:2.A.1.44.1, periplasmatic, no gene assigned.
- Nw 1689 Acyl Glucuronide [extracellular space] ⇌ Nw 1689 Acyl Glucuronide [periplasm]. Nw 1689 Acyl Glucuronide diffusion extracellular to periplasm, no gene assigned.
- H+ [periplasm] + Nw 1689 Acyl Glucuronide [periplasm] → H+ [cytosol] + Nw 1689 Acyl Glucuronide [cytosol]. Glucuronate transport in via proton symport Nw 1689 Acyl Glucuronide, periplasmatic, no gene assigned.
- Nw 1689 (N-Dealkylated Safinamide) [cytosol] → Nw 1689 (N-Dealkylated Safinamide) [periplasm]. beta-glucuronidase reaction product export Nw 1689 (N-Dealkylated Safinamide), periplasmatic, no gene assigned.
- Nw 1689 (N-Dealkylated Safinamide) [extracellular space] ⇌ Nw 1689 (N-Dealkylated Safinamide) [periplasm]. Nw 1689 (N-Dealkylated Safinamide) diffusion extracellular to periplasm, no gene assigned.
- Sulfathiazole Glucuronide [extracellular space] ⇌ Sulfathiazole Glucuronide [periplasm]. Sulfathiazole Glucuronide diffusion extracellular to periplasm, no gene assigned.
- H+ [periplasm] + Sulfathiazole Glucuronide [periplasm] → H+ [cytosol] + Sulfathiazole Glucuronide [cytosol]. Glucuronate transport in via proton symport Sulfathiazole Glucuronide, periplasmatic, no gene assigned.
- Sulfathiazole [cytosol] → Sulfathiazole [periplasm]. beta-glucuronidase reaction product export Sulfathiazole, periplasmatic, no gene assigned.
- Sulfathiazole [extracellular space] ⇌ Sulfathiazole [periplasm]. Sulfathiazole diffusion extracellular to periplasm, no gene assigned.
- Siroheme [extracellular space] ⇌ Siroheme [periplasm]. Siroheme diffusion extracellular to periplasm, no gene assigned.
- ATP [cytosol] + H2O [cytosol] + Siroheme [periplasm] → ADP [cytosol] + H+ [cytosol] + phosphate [cytosol] + Siroheme [cytosol]. Siroheme transport via ABC system, periplasmatic, no gene assigned.
- simvastatin-acyl-glucuronide [extracellular space] ⇌ simvastatin-acyl-glucuronide [periplasm]. simvastatin-acyl-glucuronide diffusion extracellular to periplasm, no gene assigned.
- H+ [periplasm] + simvastatin-acyl-glucuronide [periplasm] → H+ [cytosol] + simvastatin-acyl-glucuronide [cytosol]. Glucuronate transport in via proton symport simvastatin-acyl-glucuronide, periplasmatic, no gene assigned.
- 2-Sulfamoylacetylphenol Glucuronide [extracellular space] ⇌ 2-Sulfamoylacetylphenol Glucuronide [periplasm]. 2-Sulfamoylacetylphenol Glucuronide diffusion extracellular to periplasm, no gene assigned.
- H+ [periplasm] + 2-Sulfamoylacetylphenol Glucuronide [periplasm] → H+ [cytosol] + 2-Sulfamoylacetylphenol Glucuronide [cytosol]. Glucuronate transport in via proton symport 2-Sulfamoylacetylphenol Glucuronide, periplasmatic, no gene assigned.
- 2-Sulfamoylacetylphenol [cytosol] → 2-Sulfamoylacetylphenol [periplasm]. beta-glucuronidase reaction product export 2-Sulfamoylacetylphenol, periplasmatic, no gene assigned.
- 2-Sulfamoylacetylphenol [extracellular space] ⇌ 2-Sulfamoylacetylphenol [periplasm]. 2-Sulfamoylacetylphenol diffusion extracellular to periplasm, no gene assigned.
- simvastatin dihydroxy acid form [cytosol] → simvastatin dihydroxy acid form [periplasm]. beta-glucuronidase reaction product export simvastatin dihydroxy acid form, periplasmatic, no gene assigned.
- simvastatin dihydroxy acid form [extracellular space] ⇌ simvastatin dihydroxy acid form [periplasm]. simvastatin dihydroxy acid form diffusion extracellular to periplasm, no gene assigned.
- SN38 glucuronide [extracellular space] ⇌ SN38 glucuronide [periplasm]. SN38 glucuronide diffusion extracellular to periplasm, no gene assigned.
- H+ [periplasm] + SN38 glucuronide [periplasm] → H+ [cytosol] + SN38 glucuronide [cytosol]. Glucuronate transport in via proton symport SN38 glucuronide, periplasmatic, no gene assigned.
- SN-38 [cytosol] → SN-38 [periplasm]. beta-glucuronidase reaction product export SN-38 (active metabolite of irinotecan), periplasmatic, no gene assigned.
- SN-38 [extracellular space] ⇌ SN-38 [periplasm]. SN-38 diffusion extracellular to periplasm, no gene assigned.
- sulfate [extracellular space] ⇌ sulfate [periplasm]. sulfate diffusion extracellular to periplasm, no gene assigned.
- H+ [periplasm] + sulfate [periplasm] ⇌ H+ [cytosol] + sulfate [cytosol]. sulfate transport in via proton symport, periplasmatic, no gene assigned.
- ATP [cytosol] + H2O [cytosol] + sulfate [periplasm] → ADP [cytosol] + H+ [cytosol] + phosphate [cytosol] + sulfate [cytosol]. sulfate transport via ABC system, periplasmatic (EC 3.6.3.25), no gene assigned.
- Spermidine [extracellular space] ⇌ Spermidine [periplasm]. Spermidine diffusion extracellular to periplasm, no gene assigned.
- ATP [cytosol] + H2O [cytosol] + Spermidine [periplasm] → ADP [cytosol] + H+ [cytosol] + phosphate [cytosol] + Spermidine [cytosol]. spermidine transport via ABC system, periplasmatic (EC 3.6.3.31), no gene assigned.
- Sulfinpyrazone Glucuronide [extracellular space] ⇌ Sulfinpyrazone Glucuronide [periplasm]. Sulfinpyrazone Glucuronide diffusion extracellular to periplasm, no gene assigned.
- H+ [periplasm] + Sulfinpyrazone Glucuronide [periplasm] → H+ [cytosol] + Sulfinpyrazone Glucuronide [cytosol]. Glucuronate transport in via proton symport Sulfinpyrazone Glucuronide, periplasmatic, no gene assigned.
- Sulfinpyrazone Sulfone Glucuronide [extracellular space] ⇌ Sulfinpyrazone Sulfone Glucuronide [periplasm]. Sulfinpyrazone Sulfone Glucuronide diffusion extracellular to periplasm, no gene assigned.
- H+ [periplasm] + Sulfinpyrazone Sulfone Glucuronide [periplasm] → H+ [cytosol] + Sulfinpyrazone Sulfone Glucuronide [cytosol]. Glucuronate transport in via proton symport Sulfinpyrazone Sulfone Glucuronide, periplasmatic, no gene assigned.
- Sulfinpyrazone Sulfone [cytosol] → Sulfinpyrazone Sulfone [periplasm]. beta-glucuronidase reaction product export Sulfinpyrazone Sulfone, periplasmatic, no gene assigned.
- Sulfinpyrazone Sulfone [extracellular space] ⇌ Sulfinpyrazone Sulfone [periplasm]. Sulfinpyrazone Sulfone diffusion extracellular to periplasm, no gene assigned.
- Sulfinpyrazone [cytosol] → Sulfinpyrazone [periplasm]. beta-glucuronidase reaction product export Sulfinpyrazone, periplasmatic, no gene assigned.
- Sulfinpyrazone [extracellular space] ⇌ Sulfinpyrazone [periplasm]. Sulfinpyrazone diffusion extracellular to periplasm, no gene assigned.
- Sitagliptin M3 (Ether Glucuronide Conjugate Of A Hydroxylated Derivative) [extracellular space] ⇌ Sitagliptin M3 (Ether Glucuronide Conjugate Of A Hydroxylated Derivative) [periplasm]. Sitagliptin M3 (Ether Glucuronide Conjugate Of A Hydroxylated Derivative) diffusion extracellular to periplasm, no gene assigned.
- H+ [periplasm] + Sitagliptin M3 (Ether Glucuronide Conjugate Of A Hydroxylated Derivative) [periplasm] → H+ [cytosol] + Sitagliptin M3 (Ether Glucuronide Conjugate Of A Hydroxylated Derivative) [cytosol]. Glucuronate transport in via proton symport Sitagliptin M3 (Ether Glucuronide Conjugate Of A Hydroxylated Derivative), periplasm... <Preview truncated at 128 characters>, no gene assigned.
- Sitagliptin M4 (N-Carbomyl Glucuronide Conjugate) [extracellular space] ⇌ Sitagliptin M4 (N-Carbomyl Glucuronide Conjugate) [periplasm]. Sitagliptin M4 (N-Carbomyl Glucuronide Conjugate) diffusion extracellular to periplasm, no gene assigned.
- H+ [periplasm] + Sitagliptin M4 (N-Carbomyl Glucuronide Conjugate) [periplasm] → H+ [cytosol] + Sitagliptin M4 (N-Carbomyl Glucuronide Conjugate) [cytosol]. Glucuronate transport in via proton symport Sitagliptin M4 (N-Carbomyl Glucuronide Conjugate), periplasmatic, no gene assigned.
- Sitagliptin [cytosol] → Sitagliptin [periplasm]. beta-glucuronidase reaction product export Sitagliptin, periplasmatic, no gene assigned.
- Sitagliptin [extracellular space] ⇌ Sitagliptin [periplasm]. Sitagliptin diffusion extracellular to periplasm, no gene assigned.
- Sucrose [extracellular space] ⇌ Sucrose [periplasm]. Sucrose diffusion extracellular to periplasm, no gene assigned.
- Phosphoenolpyruvate [cytosol] + Sucrose [periplasm] → Pyruvate [cytosol] + Sucrose 6-phosphate [cytosol]. sucrose transport via PEP:Pyr PTS, periplasmatic, no gene assigned.
- sulfoacetate [extracellular space] ⇌ sulfoacetate [periplasm]. sulfoacetate diffusion extracellular to periplasm, no gene assigned.
- ATP [cytosol] + H2O [cytosol] + sulfoacetate [periplasm] → ADP [cytosol] + H+ [cytosol] + phosphate [cytosol] + sulfoacetate [cytosol]. sulfoacetate transport via ABC system, periplasmatic, no gene assigned.
- S-4-Hydroxywarfarin Glucuronate [extracellular space] ⇌ S-4-Hydroxywarfarin Glucuronate [periplasm]. S-4-Hydroxywarfarin Glucuronate diffusion extracellular to periplasm, no gene assigned.
- S-4-Hydroxywarfarin Glucuronate [periplasm] + H+ [periplasm] → S-4-Hydroxywarfarin Glucuronate [cytosol] + H+ [cytosol]. Glucuronate transport in via proton symport S-4-Hydroxywarfarin Glucuronate, periplasmatic, no gene assigned.
- S-4-Hydroxywarfarin [cytosol] → S-4-Hydroxywarfarin [periplasm]. beta-glucuronidase reaction product export S-4-Hydroxywarfarin, periplasmatic, no gene assigned.
- S-4-Hydroxywarfarin [extracellular space] ⇌ S-4-Hydroxywarfarin [periplasm]. S-4-Hydroxywarfarin diffusion extracellular to periplasm, no gene assigned.
- S-6-Hydroxywarfarin Glucuronate [extracellular space] ⇌ S-6-Hydroxywarfarin Glucuronate [periplasm]. S-6-Hydroxywarfarin Glucuronate diffusion extracellular to periplasm, no gene assigned.
- S-6-Hydroxywarfarin Glucuronate [periplasm] + H+ [periplasm] → S-6-Hydroxywarfarin Glucuronate [cytosol] + H+ [cytosol]. Glucuronate transport in via proton symport S-6-Hydroxywarfarin Glucuronate, periplasmatic, no gene assigned.
- S-6-Hydroxywarfarin [cytosol] → S-6-Hydroxywarfarin [periplasm]. beta-glucuronidase reaction product export S-6-Hydroxywarfarin, periplasmatic, no gene assigned.
- S-6-Hydroxywarfarin [extracellular space] ⇌ S-6-Hydroxywarfarin [periplasm]. S-6-Hydroxywarfarin diffusion extracellular to periplasm, no gene assigned.
- D-Tagaturonate [extracellular space] ⇌ D-Tagaturonate [periplasm]. D-Tagaturonate diffusion extracellular to periplasm, no gene assigned.
- ATP [cytosol] + H2O [cytosol] + D-Tagaturonate [periplasm] → ADP [cytosol] + H+ [cytosol] + phosphate [cytosol] + D-Tagaturonate [cytosol]. D-Tagaturonate transport via ABC system, periplasmatic, no gene assigned.
- N-(2-Methyl-3-Chlorophenyl)-Anthranilic Acid [extracellular space] ⇌ N-(2-Methyl-3-Chlorophenyl)-Anthranilic Acid [periplasm]. N-(2-Methyl-3-Chlorophenyl)-Anthranilic Acid diffusion extracellular to periplasm, no gene assigned.
- H+ [periplasm] + N-(2-Methyl-3-Chlorophenyl)-Anthranilic Acid [periplasm] → H+ [cytosol] + N-(2-Methyl-3-Chlorophenyl)-Anthranilic Acid [cytosol]. Glucuronate transport in via proton symport N-(2-Methyl-3-Chlorophenyl)-Anthranilic Acid, periplasmatic, no gene assigned.
- Taurine [extracellular space] ⇌ Taurine [periplasm]. Taurine diffusion extracellular to periplasm, no gene assigned.
- ATP [cytosol] + H2O [cytosol] + Taurine [periplasm] → ADP [cytosol] + H+ [cytosol] + phosphate [cytosol] + Taurine [cytosol]. taurine transport via ABC system, periplasmatic (EC 3.6.3.36), no gene assigned.
- taurocholate [extracellular space] ⇌ taurocholate [periplasm]. Taurocholate diffusion extracellular to periplasm, no gene assigned.
- taurochenodeoxycholate [extracellular space] ⇌ taurochenodeoxycholate [periplasm]. taurochenodeoxycholate diffusion extracellular to periplasm, no gene assigned.
- Taurodeoxycholic acid [extracellular space] ⇌ Taurodeoxycholic acid [periplasm]. Taurodeoxycholic acid diffusion extracellular to periplasm, no gene assigned.
- Troglitazone Glucuronide [extracellular space] ⇌ Troglitazone Glucuronide [periplasm]. Troglitazone Glucuronide diffusion extracellular to periplasm, no gene assigned.
- H+ [periplasm] + Troglitazone Glucuronide [periplasm] → H+ [cytosol] + Troglitazone Glucuronide [cytosol]. Glucuronate transport in via proton symport Troglitazone Glucuronide, periplasmatic, no gene assigned.
- Troglitazone [cytosol] → Troglitazone [periplasm]. beta-glucuronidase reaction product export Troglitazone, periplasmatic, no gene assigned.
- Troglitazone [extracellular space] ⇌ Troglitazone [periplasm]. Troglitazone diffusion extracellular to periplasm, no gene assigned.
- 5,6,7,8-Tetrahydrofolate [cytosol] → 5,6,7,8-Tetrahydrofolate [periplasm]. Tetrahydrofolate secretion, periplasmatic, no gene assigned.
- 5,6,7,8-Tetrahydrofolate [extracellular space] ⇌ 5,6,7,8-Tetrahydrofolate [periplasm]. 5,6,7,8-Tetrahydrofolate diffusion extracellular to periplasm, no gene assigned.
- Thiamin [extracellular space] ⇌ Thiamin [periplasm]. Thiamin diffusion extracellular to periplasm, no gene assigned.
- ATP [cytosol] + H2O [cytosol] + Thiamin [periplasm] → ADP [cytosol] + H+ [cytosol] + phosphate [cytosol] + Thiamin [cytosol]. thiamine transport via ABC system, periplasmatic, no gene assigned.
- Thiamin [cytosol] → Thiamin [periplasm]. Thiamine export via diffusion, periplasmatic, no gene assigned.
- L-threonine [extracellular space] ⇌ L-threonine [periplasm]. L-threonine diffusion extracellular to periplasm, no gene assigned.
- H+ [periplasm] + L-threonine [periplasm] ⇌ H+ [cytosol] + L-threonine [cytosol]. L-threonine reversible transport via proton symport, periplasmatic, no gene assigned.
- thiomethyl-sulphoxide-conjugate-acetaminophen [cytosol] → thiomethyl-sulphoxide-conjugate-acetaminophen [periplasm]. beta-glucuronidase reaction product export thiomethyl-sulphoxide-conjugate-acetaminophen, periplasmatic, no gene assigned.
- thiomethyl-sulphoxide-conjugate-acetaminophen [extracellular space] ⇌ thiomethyl-sulphoxide-conjugate-acetaminophen [periplasm]. thiomethyl-sulphoxide-conjugate-acetaminophen diffusion extracellular to periplasm, no gene assigned.
- Thymidine [extracellular space] ⇌ Thymidine [periplasm]. Thymidine diffusion extracellular to periplasm, no gene assigned.
- H+ [periplasm] + Thymidine [periplasm] ⇌ H+ [cytosol] + Thymidine [cytosol]. Thymidine Transport in via Proton Symport Reversible, periplasmatic, no gene assigned.
- Sodium [periplasm] + Thymidine [periplasm] → Sodium [cytosol] + Thymidine [cytosol]. Thymidine Transport in via Sodium Symport, periplasmatic, no gene assigned.
- Tolfenamic Acid 1A [cytosol] → Tolfenamic Acid 1A [periplasm]. beta-glucuronidase reaction product export Tolfenamic Acid 1A, periplasmatic, no gene assigned.
- Tolfenamic Acid 1A [extracellular space] ⇌ Tolfenamic Acid 1A [periplasm]. Tolfenamic Acid 1A diffusion extracellular to periplasm, no gene assigned.
- Tolfenamic Acid 1B [cytosol] → Tolfenamic Acid 1B [periplasm]. beta-glucuronidase reaction product export Tolfenamic Acid 1B, periplasmatic, no gene assigned.
- Tolfenamic Acid 1B [extracellular space] ⇌ Tolfenamic Acid 1B [periplasm]. Tolfenamic Acid 1B diffusion extracellular to periplasm, no gene assigned.
- Tolfenamic Acid 1X [cytosol] → Tolfenamic Acid 1X [periplasm]. beta-glucuronidase reaction product export Tolfenamic Acid 1X, periplasmatic, no gene assigned.
- Tolfenamic Acid 1X [extracellular space] ⇌ Tolfenamic Acid 1X [periplasm]. Tolfenamic Acid 1X diffusion extracellular to periplasm, no gene assigned.
- Tolfenamic Acid 2A [cytosol] → Tolfenamic Acid 2A [periplasm]. beta-glucuronidase reaction product export Tolfenamic Acid 2A, periplasmatic, no gene assigned.
- Tolfenamic Acid 2A [extracellular space] ⇌ Tolfenamic Acid 2A [periplasm]. Tolfenamic Acid 2A diffusion extracellular to periplasm, no gene assigned.
- Tolfenamic Acid 2 [cytosol] → Tolfenamic Acid 2 [periplasm]. beta-glucuronidase reaction product export Tolfenamic Acid 2, periplasmatic, no gene assigned.
- Tolfenamic Acid 2 [extracellular space] ⇌ Tolfenamic Acid 2 [periplasm]. Tolfenamic Acid 2 diffusion extracellular to periplasm, no gene assigned.
- Tolfenamic Acid 3 [cytosol] → Tolfenamic Acid 3 [periplasm]. beta-glucuronidase reaction product export Tolfenamic Acid 3, periplasmatic, no gene assigned.
- Tolfenamic Acid 3 [extracellular space] ⇌ Tolfenamic Acid 3 [periplasm]. Tolfenamic Acid 3 diffusion extracellular to periplasm, no gene assigned.
- Tolfenamic Acid 4 [cytosol] → Tolfenamic Acid 4 [periplasm]. beta-glucuronidase reaction product export Tolfenamic Acid 4, periplasmatic, no gene assigned.
- Tolfenamic Acid 4 [extracellular space] ⇌ Tolfenamic Acid 4 [periplasm]. Tolfenamic Acid 4 diffusion extracellular to periplasm, no gene assigned.
- N-(2-Hydroxymethyl-3-Chlorophenyl)-Anthranilic Acid [extracellular space] ⇌ N-(2-Hydroxymethyl-3-Chlorophenyl)-Anthranilic Acid [periplasm]. N-(2-Hydroxymethyl-3-Chlorophenyl)-Anthranilic Acid  diffusion extracellular to periplasm, no gene assigned.
- H+ [periplasm] + N-(2-Hydroxymethyl-3-Chlorophenyl)-Anthranilic Acid [periplasm] → H+ [cytosol] + N-(2-Hydroxymethyl-3-Chlorophenyl)-Anthranilic Acid [cytosol]. Glucuronate transport in via proton symport N-(2-Hydroxymethyl-3-Chlorophenyl)-Anthranilic Acid, periplasmatic, no gene assigned.
- N-(2-Hydroxymethyl-3-Chloro-4-Hydroxyphenyl)-Anthranilic Acid [extracellular space] ⇌ N-(2-Hydroxymethyl-3-Chloro-4-Hydroxyphenyl)-Anthranilic Acid [periplasm]. N-(2-Hydroxymethyl-3-Chloro-4-Hydroxyphenyl)-Anthranilic Acid  diffusion extracellular to periplasm, no gene assigned.
- H+ [periplasm] + N-(2-Hydroxymethyl-3-Chloro-4-Hydroxyphenyl)-Anthranilic Acid [periplasm] → H+ [cytosol] + N-(2-Hydroxymethyl-3-Chloro-4-Hydroxyphenyl)-Anthranilic Acid [cytosol]. Glucuronate transport in via proton symport N-(2-Hydroxymethyl-3-Chloro-4-Hydroxyphenyl)-Anthranilic Acid, periplasmatic, no gene assigned.
- N-(2-Formyl-3-Chlorophenyl) Anthranilic Acid [extracellular space] ⇌ N-(2-Formyl-3-Chlorophenyl) Anthranilic Acid [periplasm]. N-(2-Formyl-3-Chlorophenyl) Anthranilic Acid  diffusion extracellular to periplasm, no gene assigned.
- H+ [periplasm] + N-(2-Formyl-3-Chlorophenyl) Anthranilic Acid [periplasm] → H+ [cytosol] + N-(2-Formyl-3-Chlorophenyl) Anthranilic Acid [cytosol]. Glucuronate transport in via proton symport N-(2-Formyl-3-Chlorophenyl) Anthranilic Acid, periplasmatic, no gene assigned.
- Tolfenamic Acid M4A [extracellular space] ⇌ Tolfenamic Acid M4A [periplasm]. Tolfenamic Acid M4A diffusion extracellular to periplasm, no gene assigned.
- H+ [periplasm] + Tolfenamic Acid M4A [periplasm] → H+ [cytosol] + Tolfenamic Acid M4A [cytosol]. Glucuronate transport in via proton symport Tolfenamic Acid M4A, periplasmatic, no gene assigned.
- N-(2-Methyl-3- Chloro-4-Hydroxyphenyl)-Anthranilic Acid [extracellular space] ⇌ N-(2-Methyl-3- Chloro-4-Hydroxyphenyl)-Anthranilic Acid [periplasm]. N-(2-Methyl-3- Chloro-4-Hydroxyphenyl)-Anthranilic Acid  diffusion extracellular to periplasm, no gene assigned.
- H+ [periplasm] + N-(2-Methyl-3- Chloro-4-Hydroxyphenyl)-Anthranilic Acid [periplasm] → H+ [cytosol] + N-(2-Methyl-3- Chloro-4-Hydroxyphenyl)-Anthranilic Acid [cytosol]. Glucuronate transport in via proton symport N-(2-Methyl-3- Chloro-4-Hydroxyphenyl)-Anthranilic Acid, periplasmatic, no gene assigned.
- Tolfenamic Acid M5A [extracellular space] ⇌ Tolfenamic Acid M5A [periplasm]. Tolfenamic Acid M5A diffusion extracellular to periplasm, no gene assigned.
- H+ [periplasm] + Tolfenamic Acid M5A [periplasm] → H+ [cytosol] + Tolfenamic Acid M5A [cytosol]. Glucuronate transport in via proton symport Tolfenamic Acid M5A, periplasmatic, no gene assigned.
- Tolfenamic Acid M5B [extracellular space] ⇌ Tolfenamic Acid M5B [periplasm]. Tolfenamic Acid M5B diffusion extracellular to periplasm, no gene assigned.
- H+ [periplasm] + Tolfenamic Acid M5B [periplasm] → H+ [cytosol] + Tolfenamic Acid M5B [cytosol]. Glucuronate transport in via proton symport Tolfenamic Acid M5B, periplasmatic, no gene assigned.
- N-(2-Methyl-3-Chloro-5-Hydroxyphenyl)-Anthranilic Acid [extracellular space] ⇌ N-(2-Methyl-3-Chloro-5-Hydroxyphenyl)-Anthranilic Acid [periplasm]. N-(2-Methyl-3-Chloro-5-Hydroxyphenyl)-Anthranilic Acid  diffusion extracellular to periplasm, no gene assigned.
- H+ [periplasm] + N-(2-Methyl-3-Chloro-5-Hydroxyphenyl)-Anthranilic Acid [periplasm] → H+ [cytosol] + N-(2-Methyl-3-Chloro-5-Hydroxyphenyl)-Anthranilic Acid [cytosol]. Glucuronate transport in via proton symport N-(2-Methyl-3-Chloro-5-Hydroxyphenyl)-Anthranilic Acid, periplasmatic, no gene assigned.
- N-(2-Methyl-3-Chloro-5-Hydroxyphenyl)-Anthranilic Acid [cytosol] → N-(2-Methyl-3-Chloro-5-Hydroxyphenyl)-Anthranilic Acid [periplasm]. beta-glucuronidase reaction product export N-(2-Methyl-3-Chloro-5-Hydroxyphenyl)-Anthranilic Acid, periplasmatic, no gene assigned.
- N-(2-Carboxy-3-Chlorophenyl)-Anthranilic Acid [extracellular space] ⇌ N-(2-Carboxy-3-Chlorophenyl)-Anthranilic Acid [periplasm]. N-(2-Carboxy-3-Chlorophenyl)-Anthranilic Acid  diffusion extracellular to periplasm, no gene assigned.
- H+ [periplasm] + N-(2-Carboxy-3-Chlorophenyl)-Anthranilic Acid [periplasm] → H+ [cytosol] + N-(2-Carboxy-3-Chlorophenyl)-Anthranilic Acid [cytosol]. Glucuronate transport in via proton symport N-(2-Carboxy-3-Chlorophenyl)-Anthranilic Acid, periplasmatic, no gene assigned.
- N-(2-Methyl-3-Chloro-4-Metoxyphenyl)-Anthranilic Acid [extracellular space] ⇌ N-(2-Methyl-3-Chloro-4-Metoxyphenyl)-Anthranilic Acid [periplasm]. N-(2-Methyl-3-Chloro-4-Metoxyphenyl)-Anthranilic Acid  diffusion extracellular to periplasm, no gene assigned.
- H+ [periplasm] + N-(2-Methyl-3-Chloro-4-Metoxyphenyl)-Anthranilic Acid [periplasm] → H+ [cytosol] + N-(2-Methyl-3-Chloro-4-Metoxyphenyl)-Anthranilic Acid [cytosol]. Glucuronate transport in via proton symport N-(2-Methyl-3-Chloro-4-Metoxyphenyl)-Anthranilic Acid, periplasmatic, no gene assigned.
- Tolfenamic Acid [cytosol] → Tolfenamic Acid [periplasm]. beta-glucuronidase reaction product export Tolfenamic Acid, periplasmatic, no gene assigned.
- Tolfenamic Acid [extracellular space] ⇌ Tolfenamic Acid [periplasm]. Tolfenamic Acid diffusion extracellular to periplasm, no gene assigned.
- Telmisartan Glucuronide [extracellular space] ⇌ Telmisartan Glucuronide [periplasm]. Telmisartan Glucuronide diffusion extracellular to periplasm, no gene assigned.
- H+ [periplasm] + Telmisartan Glucuronide [periplasm] → H+ [cytosol] + Telmisartan Glucuronide [cytosol]. Glucuronate transport in via proton symport Telmisartan Glucuronide, periplasmatic, no gene assigned.
- Telmisartan [cytosol] → Telmisartan [periplasm]. beta-glucuronidase reaction product export Telmisartan, periplasmatic, no gene assigned.
- Telmisartan [extracellular space] ⇌ Telmisartan [periplasm]. Telmisartan diffusion extracellular to periplasm, no gene assigned.
- thiomethyl-conjugate-acetaminophen [cytosol] → thiomethyl-conjugate-acetaminophen [periplasm]. beta-glucuronidase reaction product export thiomethyl-conjugate-acetaminophen, periplasmatic, no gene assigned.
- thiomethyl-conjugate-acetaminophen [extracellular space] ⇌ thiomethyl-conjugate-acetaminophen [periplasm]. thiomethyl-conjugate-acetaminophen diffusion extracellular to periplasm, no gene assigned.
- Trimethylamine N-oxide [extracellular space] ⇌ Trimethylamine N-oxide [periplasm]. Trimethylamine N-oxide diffusion extracellular to periplasm, no gene assigned.
- trimethylamine [extracellular space] ⇌ trimethylamine [periplasm]. trimethylamine diffusion extracellular to periplasm, no gene assigned.
- Tolcapone N-Acetyl Amino Glucuronide [extracellular space] ⇌ Tolcapone N-Acetyl Amino Glucuronide [periplasm]. Tolcapone N-Acetyl Amino Glucuronide diffusion extracellular to periplasm, no gene assigned.
- H+ [periplasm] + Tolcapone N-Acetyl Amino Glucuronide [periplasm] → H+ [cytosol] + Tolcapone N-Acetyl Amino Glucuronide [cytosol]. Glucuronate transport in via proton symport Tolcapone N-Acetyl Amino Glucuronide, periplasmatic, no gene assigned.
- Tolcapone N-Acetyl Amino Metabolite [cytosol] → Tolcapone N-Acetyl Amino Metabolite [periplasm]. beta-glucuronidase reaction product export Tolcapone N-Acetyl Amino Metabolite, periplasmatic, no gene assigned.
- Tolcapone N-Acetyl Amino Metabolite [extracellular space] ⇌ Tolcapone N-Acetyl Amino Metabolite [periplasm]. Tolcapone N-Acetyl Amino Metabolite diffusion extracellular to periplasm, no gene assigned.
- Tolcapone Amine Glucuronide [extracellular space] ⇌ Tolcapone Amine Glucuronide [periplasm]. Tolcapone Amine Glucuronide diffusion extracellular to periplasm, no gene assigned.
- H+ [periplasm] + Tolcapone Amine Glucuronide [periplasm] → H+ [cytosol] + Tolcapone Amine Glucuronide [cytosol]. Glucuronate transport in via proton symport Tolcapone Amine Glucuronide, periplasmatic, no gene assigned.
- Tolcapone Amine Derivative [cytosol] → Tolcapone Amine Derivative [periplasm]. beta-glucuronidase reaction product export Tolcapone Amine Derivative, periplasmatic, no gene assigned.
- Tolcapone Amine Derivative [extracellular space] ⇌ Tolcapone Amine Derivative [periplasm]. Tolcapone Amine Derivative diffusion extracellular to periplasm, no gene assigned.
- Tolcapone 3-Beta-D-Glucuronide [extracellular space] ⇌ Tolcapone 3-Beta-D-Glucuronide [periplasm]. Tolcapone 3-Beta-D-Glucuronide diffusion extracellular to periplasm, no gene assigned.
- H+ [periplasm] + Tolcapone 3-Beta-D-Glucuronide [periplasm] → H+ [cytosol] + Tolcapone 3-Beta-D-Glucuronide [cytosol]. Glucuronate transport in via proton symport Tolcapone 3-Beta-D-Glucuronide, periplasmatic, no gene assigned.
- Tolcapone [cytosol] → Tolcapone [periplasm]. beta-glucuronidase reaction product export Tolcapone?Ñ?è, periplasmatic, no gene assigned.
- Tolcapone [extracellular space] ⇌ Tolcapone [periplasm]. Tolcapone?Ñ?è diffusion extracellular to periplasm, no gene assigned.
- Tempol Hydroxylamine [cytosol] → Tempol Hydroxylamine [periplasm]. beta-glucuronidase reaction product export Tempol Hydroxylamine, periplasmatic, no gene assigned.
- Tempol Hydroxylamine [extracellular space] ⇌ Tempol Hydroxylamine [periplasm]. Tempol Hydroxylamine diffusion extracellular to periplasm, no gene assigned.
- Tempol 1-O-Glucuronide And 4-O-Glucoside [extracellular space] ⇌ Tempol 1-O-Glucuronide And 4-O-Glucoside [periplasm]. Tempol 1-O-Glucuronide And 4-O-Glucoside diffusion extracellular to periplasm, no gene assigned.
- H+ [periplasm] + Tempol 1-O-Glucuronide And 4-O-Glucoside [periplasm] → H+ [cytosol] + Tempol 1-O-Glucuronide And 4-O-Glucoside [cytosol]. Glucuronate transport in via proton symport Tempol 1-O-Glucuronide And 4-O-Glucoside, periplasmatic, no gene assigned.
- Tempol 4-O-Glucuronide [extracellular space] ⇌ Tempol 4-O-Glucuronide [periplasm]. Tempol 4-O-Glucuronide diffusion extracellular to periplasm, no gene assigned.
- H+ [periplasm] + Tempol 4-O-Glucuronide [periplasm] → H+ [cytosol] + Tempol 4-O-Glucuronide [cytosol]. Glucuronate transport in via proton symport Tempol 4-O-Glucuronide, periplasmatic, no gene assigned.
- Tempol 4-O-Glucoside [cytosol] → Tempol 4-O-Glucoside [periplasm]. beta-glucuronidase reaction product export Tempol 4-O-Glucoside, periplasmatic, no gene assigned.
- Tempol 4-O-Glucoside [extracellular space] ⇌ Tempol 4-O-Glucoside [periplasm]. Tempol 4-O-Glucoside diffusion extracellular to periplasm, no gene assigned.
- Trehalose [extracellular space] ⇌ Trehalose [periplasm]. Trehalose diffusion extracellular to periplasm, no gene assigned.
- Phosphoenolpyruvate [cytosol] + Trehalose [periplasm] → Pyruvate [cytosol] + alpha,alpha-Trehalose 6-phosphate [cytosol]. trehalose transport via PEP:Pyr PTS, periplasmatic (EC 2.7.1.69), no gene assigned.
- L-tryptophan [extracellular space] ⇌ L-tryptophan [periplasm]. L-tryptophan diffusion extracellular to periplasm, no gene assigned.
- H+ [periplasm] + L-tryptophan [periplasm] ⇌ H+ [cytosol] + L-tryptophan [cytosol]. L-tryptophan reversible transport via proton symport, periplasmatic, no gene assigned.
- thiomethyl-sulphoxide-acetaminophen-glucuronide [extracellular space] ⇌ thiomethyl-sulphoxide-acetaminophen-glucuronide [periplasm]. thiomethyl-sulphoxide-acetaminophen-glucuronide diffusion extracellular to periplasm, no gene assigned.
- H+ [periplasm] + thiomethyl-sulphoxide-acetaminophen-glucuronide [periplasm] → H+ [cytosol] + thiomethyl-sulphoxide-acetaminophen-glucuronide [cytosol]. Glucuronate transport in via proton symport thiomethyl-sulphoxide-acetaminophen-glucuronide, periplasmatic, no gene assigned.
- thiosulfate(2-) [extracellular space] ⇌ thiosulfate(2-) [periplasm]. thiosulfate(2-) diffusion extracellular to periplasm, no gene assigned.
- ATP [cytosol] + H2O [cytosol] + thiosulfate(2-) [periplasm] → ADP [cytosol] + H+ [cytosol] + phosphate [cytosol] + thiosulfate(2-) [cytosol]. thiosulfate transport via ABC system, periplasmatic (EC 3.6.3.25), no gene assigned.
- tetradecanoate (n-C14:0) [extracellular space] ⇌ tetradecanoate (n-C14:0) [periplasm]. tetradecanoate (n-C14:0) diffusion extracellular to periplasm, no gene assigned.
- H+ [periplasm] + tetradecanoate (n-C14:0) [periplasm] → H+ [cytosol] + tetradecanoate (n-C14:0) [cytosol]. Tetradecanoate transport via proton symport, periplasmatic, no gene assigned.
- L-tyrosine [extracellular space] ⇌ L-tyrosine [periplasm]. L-tyrosine diffusion extracellular to periplasm, no gene assigned.
- H+ [periplasm] + L-tyrosine [periplasm] ⇌ H+ [cytosol] + L-tyrosine [cytosol]. L-tyrosine reversible transport via proton symport, periplasmatic, no gene assigned.
- uracil [extracellular space] ⇌ uracil [periplasm]. uracil diffusion extracellular to periplasm, no gene assigned.
- H+ [periplasm] + uracil [periplasm] → H+ [cytosol] + uracil [cytosol]. uracil transport in via proton symport, periplasmatic, no gene assigned.
- Uridine [extracellular space] ⇌ Uridine [periplasm]. Uridine diffusion extracellular to periplasm, no gene assigned.
- H+ [periplasm] + Uridine [periplasm] ⇌ H+ [cytosol] + Uridine [cytosol]. Uridine Transport in via Proton Symport Reversible, periplasmatic, no gene assigned.
- Sodium [periplasm] + Uridine [periplasm] → Sodium [cytosol] + Uridine [cytosol]. Uridine Transport in via Sodium Symport, periplasmatic, no gene assigned.
- L-valine [extracellular space] ⇌ L-valine [periplasm]. L-valine diffusion extracellular to periplasm, no gene assigned.
- ATP [cytosol] + H2O [cytosol] + L-valine [periplasm] → ADP [cytosol] + H+ [cytosol] + phosphate [cytosol] + L-valine [cytosol]. L-valine transport via ABC system, periplasmatic, no gene assigned.
- H+ [periplasm] + L-valine [periplasm] ⇌ H+ [cytosol] + L-valine [cytosol]. L-valine reversible transport via proton symport, periplasmatic, no gene assigned.
- Xanthine [extracellular space] ⇌ Xanthine [periplasm]. Xanthine diffusion extracellular to periplasm, no gene assigned.
- H+ [periplasm] + Xanthine [periplasm] → H+ [cytosol] + Xanthine [cytosol]. xanthine transport in via proton symport, periplasmatic, no gene assigned.
- aldehydo-D-xylose [extracellular space] ⇌ aldehydo-D-xylose [periplasm]. aldehydo-D-xylose diffusion extracellular to periplasm, no gene assigned.
- ATP [cytosol] + H2O [cytosol] + aldehydo-D-xylose [periplasm] → ADP [cytosol] + H+ [cytosol] + phosphate [cytosol] + aldehydo-D-xylose [cytosol]. D-xylose transport via ABC system, periplasmatic, no gene assigned.
- aldehydo-D-xylose [periplasm] ⇌ aldehydo-D-xylose [cytosol]. D-Xylose Reversible Transport, periplasmatic, no gene assigned.
- Zinc [extracellular space] ⇌ Zinc [periplasm]. Zinc diffusion extracellular to periplasm, no gene assigned.
- ATP [cytosol] + H2O [cytosol] + Zinc [periplasm] → ADP [cytosol] + H+ [cytosol] + phosphate [cytosol] + Zinc [cytosol]. zinc transport via ABC system, periplasmatic (EC 3.6.3.5), no gene assigned.